Fatty acid activation in an organism or community that the file does not name
Subsystem of C1R06 (sirno/niche_expansion_data), a genome-scale metabolic model of an organism or community that the file does not name. It holds 3 reactions and 3 genes.
The model file names no subsystems; reactions are grouped by the subsystem or pathway that their identifiers have in BiGG, VMH, KEGG or MetaCyc, so a group may be only a fragment of its pathway.

1. Fatty acid  CoA ligase  hexadecanoate (FACOAL160), EC 6.2.1.3
   ATP + CoA + Hexadecanoate (n-C16:0) → AMP + Palmitoyl-CoA (n-C16:0CoA) + Diphosphate  (cytosol)
   Genes: SEED_fig_6666666_304724_peg_194 or SEED_fig_6666666_304724_peg_279 or SEED_fig_6666666_304724_peg_3688

2. Fatty acid  CoA ligase  hexadecenoate (FACOAL161)
   ATP + CoA + Hexadecenoate (n-C16:1) → AMP + Hexadecenoyl-CoA (n-C16:1CoA) + Diphosphate  (cytosol)
   Genes: SEED_fig_6666666_304724_peg_194 or SEED_fig_6666666_304724_peg_279 or SEED_fig_6666666_304724_peg_3688

3. Fatty acid  CoA ligase  octadecenoate (FACOAL181)
   ATP + CoA + Octadecenoate (n-C18:1) → AMP + Octadecenoyl-CoA (n-C18:1CoA) + Diphosphate  (cytosol)
   Genes: SEED_fig_6666666_304724_peg_194 or SEED_fig_6666666_304724_peg_279 or SEED_fig_6666666_304724_peg_3688